Pantothenate and CoA biosynthesis in an organism or community that the file does not name
Subsystem of bin6_SPAdes_re-assembly_contigs.fa_assembly.RAST.mdl (vicru93/Community-scale-metabolic-modelling-in-AD), a genome-scale metabolic model of an organism or community that the file does not name. It holds 8 reactions and 10 genes.
The model file names no subsystems; reactions are grouped by the subsystem or pathway that their identifiers have in BiGG, VMH, KEGG or MetaCyc, so a group may be only a fragment of its pathway.

1. (R)-4'-Phosphopantothenate:L-cysteine ligase, EC 6.3.2.5
   CTP + L-Cysteine + 4-phosphopantothenate -> PPi + CMP + 2 H+ + (R)-4'-Phosphopantothenoyl-L-cysteine  (cytosol)
   Genes: bin6_SPAdes_re-assembly_contigs.fa_assembly.RAST.CDS.639 and bin6_SPAdes_re-assembly_contigs.fa_assembly.RAST.CDS.638

2. N-[(R)-4'-Phosphopantothenoyl]-L-cysteine carboxy-lyase, EC 4.1.1.36
   H+ + (R)-4'-Phosphopantothenoyl-L-cysteine -> CO2 + Phosphopantetheine  (cytosol)
   Genes: bin6_SPAdes_re-assembly_contigs.fa_assembly.RAST.CDS.639 and bin6_SPAdes_re-assembly_contigs.fa_assembly.RAST.CDS.638

3. 2,3-Dihydroxy-3-methylbutanoate hydro-lyase, EC 4.2.1.9
   2,3-Dihydroxy-isovalerate -> H2O + 3-Methyl-2-oxobutanoate  (cytosol)
   Genes: bin6_SPAdes_re-assembly_contigs.fa_assembly.RAST.CDS.196_mRNA and bin6_SPAdes_re-assembly_contigs.fa_assembly.RAST.CDS.196

4. 5,10-Methylenetetrahydrofolate:3-methyl-2-oxobutanoate hydroxymethyltransferase, EC 2.1.2.11
   H2O + 3-Methyl-2-oxobutanoate + 5-10-Methylenetetrahydrofolate <-> Tetrahydrofolate + 2-Dehydropantoate  (cytosol)
   Genes: bin6_SPAdes_re-assembly_contigs.fa_assembly.RAST.CDS.1312_mRNA and bin6_SPAdes_re-assembly_contigs.fa_assembly.RAST.CDS.1312

5. (R)-Pantoate:NADP+ 2-oxidoreductase, EC 1.1.1.169
   NADP + Pantoate <-> NADPH + H+ + 2-Dehydropantoate  (cytosol)
   Genes: bin6_SPAdes_re-assembly_contigs.fa_assembly.RAST.CDS.389_mRNA and bin6_SPAdes_re-assembly_contigs.fa_assembly.RAST.CDS.389

6. (R)-4'-Phosphopantothenate:L-cysteine ligase, EC 6.3.2.5, 6.3.2.51
   ATP + L-Cysteine + 4-phosphopantothenate -> PPi + AMP + 2 H+ + (R)-4'-Phosphopantothenoyl-L-cysteine  (cytosol)
   Genes: bin6_SPAdes_re-assembly_contigs.fa_assembly.RAST.CDS.639 and bin6_SPAdes_re-assembly_contigs.fa_assembly.RAST.CDS.638

7. ATP:dephospho-CoA 3'-phosphotransferase, EC 2.7.1.24
   ATP + Dephospho-CoA -> ADP + CoA + H+  (cytosol)
   Genes: bin6_SPAdes_re-assembly_contigs.fa_assembly.RAST.CDS.2561 and bin6_SPAdes_re-assembly_contigs.fa_assembly.RAST.CDS.2561_mRNA

8. CoA:apo-[acyl-carrier-protein] pantetheinephosphotransferase, EC 2.7.8.-, 2.7.8.7
   CoA + apo-ACP -> Adenosine 3-5-bisphosphate + ACP  (cytosol)

Genes: bin6_SPAdes_re-assembly_contigs.fa_assembly.RAST.CDS.639, bin6_SPAdes_re-assembly_contigs.fa_assembly.RAST.CDS.638, bin6_SPAdes_re-assembly_contigs.fa_assembly.RAST.CDS.196_mRNA, bin6_SPAdes_re-assembly_contigs.fa_assembly.RAST.CDS.196, bin6_SPAdes_re-assembly_contigs.fa_assembly.RAST.CDS.2561, bin6_SPAdes_re-assembly_contigs.fa_assembly.RAST.CDS.2561_mRNA, bin6_SPAdes_re-assembly_contigs.fa_assembly.RAST.CDS.389_mRNA, bin6_SPAdes_re-assembly_contigs.fa_assembly.RAST.CDS.389, bin6_SPAdes_re-assembly_contigs.fa_assembly.RAST.CDS.1312_mRNA, bin6_SPAdes_re-assembly_contigs.fa_assembly.RAST.CDS.1312